Transport, Outer Membrane Porin in an organism or community that the file does not name (part 2 of 2)
Subsystem of P1_F1 (Mvgnu/glyclact), a genome-scale metabolic model of an organism or community that the file does not name. It holds 278 reactions and 16 genes.
The model file names no subsystems; reactions are grouped by the subsystem or pathway that their identifiers have in BiGG, VMH, KEGG or MetaCyc, so a group may be only a fragment of its pathway.

reaction | equation | compartment | EC | gene rule | PMID
GLYC3Ptex: Glycerol-3-phosphate transport via diffusion (extracellular to periplasm) | Glycerol 3-phosphate [extracellular space] <-> Glycerol 3-phosphate [periplasm] | several | - | AFOLCCFP_00021 or AFOLCCFP_01753 or AFOLCCFP_01986 or AFOLCCFP_02249 or AFOLCCFP_03048 or AFOLCCFP_04331 | -
GLYCAtex: D-glycerate transport via diffusion (extracellular to periplasm) | (R)-Glycerate [extracellular space] <-> (R)-Glycerate [periplasm] | several | - | AFOLCCFP_00021 or AFOLCCFP_01753 or AFOLCCFP_01986 or AFOLCCFP_02249 or AFOLCCFP_03048 or AFOLCCFP_04331 | -
GLYCLTtex: Glycolate transport via diffusion (extracellular to periplasm) | Glycolate [extracellular space] <-> Glycolate [periplasm] | several | - | AFOLCCFP_00021 or AFOLCCFP_01753 or AFOLCCFP_01986 or AFOLCCFP_02249 or AFOLCCFP_03048 or AFOLCCFP_04331 | -
GLYCtex: Glycerol transport via diffusion (extracellular to periplasm) | Glycerol [extracellular space] <-> Glycerol [periplasm] | several | - | AFOLCCFP_00021 or AFOLCCFP_01753 or AFOLCCFP_01986 or AFOLCCFP_02249 or AFOLCCFP_02318 or AFOLCCFP_03048 or AFOLCCFP_03276 or AFOLCCFP_03548 or AFOLCCFP_04331 | -
GLYtex: Glycine transport via diffusion (extracellular to periplasm) | Glycine [extracellular space] <-> Glycine [periplasm] | several | - | AFOLCCFP_00021 or AFOLCCFP_01753 or AFOLCCFP_01986 or AFOLCCFP_02249 or AFOLCCFP_03048 or AFOLCCFP_04331 | -
GMPtex: GMP transport via diffusion (extracellular to periplasm) | GMP [extracellular space] <-> GMP [periplasm] | several | - | AFOLCCFP_00021 or AFOLCCFP_01753 or AFOLCCFP_01986 or AFOLCCFP_02249 or AFOLCCFP_03048 or AFOLCCFP_04331 | -
GSNtex: Guanosine transport via diffusion (extracellular to periplasm) | Guanosine [extracellular space] <-> Guanosine [periplasm] | several | - | AFOLCCFP_00021 or AFOLCCFP_01753 or AFOLCCFP_01986 or AFOLCCFP_02249 or AFOLCCFP_03048 or AFOLCCFP_04331 | -
GTHRDtex: Glutathione transport via diffusion (extracellular to periplasm) | Reduced glutathione [extracellular space] <-> Reduced glutathione [periplasm] | several | - | AFOLCCFP_00021 or AFOLCCFP_01753 or AFOLCCFP_01986 or AFOLCCFP_02249 or AFOLCCFP_03048 or AFOLCCFP_04331 | -
GTPtex: GTP transport via diffusion (extracellular to periplasm) | GTP [extracellular space] <-> GTP [periplasm] | several | - | AFOLCCFP_00021 or AFOLCCFP_01753 or AFOLCCFP_01986 or AFOLCCFP_02249 or AFOLCCFP_03048 or AFOLCCFP_04331 | -
H2O2tex: Hydrogen peroxide transport via diffusion (external) | Hydrogen peroxide [extracellular space] <-> Hydrogen peroxide [periplasm] | several | - | AFOLCCFP_00021 or AFOLCCFP_01753 or AFOLCCFP_01986 or AFOLCCFP_02249 or AFOLCCFP_03048 or AFOLCCFP_04331 (can also be spontaneous) | -
H2Otex: H2O transport via diffusion (extracellular to periplasm) | H2O [extracellular space] <-> H2O [periplasm] | several | - | AFOLCCFP_00021 or AFOLCCFP_00250 or AFOLCCFP_00299 or AFOLCCFP_00949 or AFOLCCFP_01753 or AFOLCCFP_01986 or AFOLCCFP_02249 or AFOLCCFP_02318 or AFOLCCFP_03048 or AFOLCCFP_03548 or AFOLCCFP_04331 or AFOLCCFP_04725 (can also be spontaneous) | -
H2Stex: H2s transport via diffusion (extracellular to periplasm) | Hydrogen sulfide [extracellular space] <-> Hydrogen sulfide [periplasm] | several | - | AFOLCCFP_00021 or AFOLCCFP_01753 or AFOLCCFP_01986 or AFOLCCFP_02249 or AFOLCCFP_03048 or AFOLCCFP_04331 | -
H2tex: Hydrogen transport via diffusion (extracellular to periplasm) | Hydrogen [extracellular space] <-> Hydrogen [periplasm] | several | - | AFOLCCFP_00021 or AFOLCCFP_01753 or AFOLCCFP_01986 or AFOLCCFP_02249 or AFOLCCFP_02318 or AFOLCCFP_03048 or AFOLCCFP_03548 or AFOLCCFP_04331 | -
HCINNMtex: 3-hydroxycinnamic acid transport via diffusion (extracellular to periplasm) | 3-hydroxycinnamic acid [extracellular space] <-> 3-hydroxycinnamic acid [periplasm] | several | - | AFOLCCFP_00021 or AFOLCCFP_01753 or AFOLCCFP_01986 or AFOLCCFP_02249 or AFOLCCFP_03048 or AFOLCCFP_04331 | -
HG2tex: Mercury (Hg+2) transport via diffusion (extracellular to periplasm) | Mercury charged 2 [extracellular space] <-> Mercury charged 2 [periplasm] | several | - | AFOLCCFP_00021 or AFOLCCFP_01753 or AFOLCCFP_01986 or AFOLCCFP_02249 or AFOLCCFP_03048 or AFOLCCFP_04331 | -
HIStex: L-histidine transport via diffusion (extracellular to periplasm) | L-Histidine [extracellular space] <-> L-Histidine [periplasm] | several | - | AFOLCCFP_00021 or AFOLCCFP_01753 or AFOLCCFP_01986 or AFOLCCFP_02249 or AFOLCCFP_03048 or AFOLCCFP_04331 | -
HOMtex: L-homoserine transport via diffusion (extracellular to periplasm) | L-Homoserine [extracellular space] <-> L-Homoserine [periplasm] | several | - | AFOLCCFP_00021 or AFOLCCFP_01753 or AFOLCCFP_01986 or AFOLCCFP_02249 or AFOLCCFP_03048 or AFOLCCFP_04331 | -
HPPPNtex: 3-(3-hydroxyphenyl)propionate transport via diffusion (extracellular to periplasm) | 3-(3-hydroxy-phenyl)propionate [extracellular space] <-> 3-(3-hydroxy-phenyl)propionate [periplasm] | several | - | AFOLCCFP_00021 or AFOLCCFP_01753 or AFOLCCFP_01986 or AFOLCCFP_02249 or AFOLCCFP_03048 or AFOLCCFP_04331 | -
HXAtex: Hexanoate transport via diffusion (extracellular to periplasm) | Hexanoate (n-C6:0) [extracellular space] <-> Hexanoate (n-C6:0) [periplasm] | several | - | AFOLCCFP_00021 or AFOLCCFP_01753 or AFOLCCFP_01986 or AFOLCCFP_02249 or AFOLCCFP_03048 or AFOLCCFP_04331 | -
HYXNtex: Hypoxanthine transport via diffusion (extracellular to periplasm) | Hypoxanthine [extracellular space] <-> Hypoxanthine [periplasm] | several | - | AFOLCCFP_00021 or AFOLCCFP_01753 or AFOLCCFP_01986 or AFOLCCFP_02249 or AFOLCCFP_02318 or AFOLCCFP_03048 or AFOLCCFP_03548 or AFOLCCFP_04331 | -
Htex: Proton transport via diffusion (extracellular to periplasm) | H+ [extracellular space] <-> H+ [periplasm] | several | - | AFOLCCFP_00021 or AFOLCCFP_01753 or AFOLCCFP_01986 or AFOLCCFP_02249 or AFOLCCFP_02318 or AFOLCCFP_03048 or AFOLCCFP_03548 or AFOLCCFP_04331 | -
ICITtex: Citrate transport via diffusion extracellular to periplasm | Isocitrate [extracellular space] <-> Isocitrate [periplasm] | several | - | AFOLCCFP_01753 or AFOLCCFP_01986 or AFOLCCFP_03048 or AFOLCCFP_04331 | -
IDONtex: L-idonate transport via diffusion (extracellular to periplasm) | L-Idonate [extracellular space] <-> L-Idonate [periplasm] | several | - | AFOLCCFP_00021 or AFOLCCFP_01753 or AFOLCCFP_01986 or AFOLCCFP_02249 or AFOLCCFP_03048 or AFOLCCFP_04331 | -
ILEtex: L-isoleucine transport via diffusion (extracellular to periplasm) | L-Isoleucine [extracellular space] <-> L-Isoleucine [periplasm] | several | - | AFOLCCFP_00021 or AFOLCCFP_01753 or AFOLCCFP_01986 or AFOLCCFP_02249 or AFOLCCFP_02318 or AFOLCCFP_03048 or AFOLCCFP_03548 or AFOLCCFP_04331 | -
IMPtex: IMP transport via diffusion (extracellular to periplasm) | IMP [extracellular space] <-> IMP [periplasm] | several | - | AFOLCCFP_00021 or AFOLCCFP_01753 or AFOLCCFP_01986 or AFOLCCFP_02249 or AFOLCCFP_03048 or AFOLCCFP_04331 | -
INDOLEtex: Indole transport via diffusion (extracellular to periplasm) | Indole [extracellular space] <-> Indole [periplasm] | several | - | AFOLCCFP_00021 or AFOLCCFP_01753 or AFOLCCFP_01986 or AFOLCCFP_02249 or AFOLCCFP_03048 or AFOLCCFP_04331 | -
INSTtex: Inositol transport via diffusion (extracellular to periplasm) | Myo-Inositol [extracellular space] <-> Myo-Inositol [periplasm] | several | - | AFOLCCFP_00021 or AFOLCCFP_01753 or AFOLCCFP_01986 or AFOLCCFP_02249 or AFOLCCFP_03048 or AFOLCCFP_04331 | -
ISETACtex: Isethionate transport via diffusion (extracellular to periplasm) | Isethionic acid [extracellular space] <-> Isethionic acid [periplasm] | several | - | AFOLCCFP_00021 or AFOLCCFP_01753 or AFOLCCFP_01986 or AFOLCCFP_02249 or AFOLCCFP_02318 or AFOLCCFP_03048 or AFOLCCFP_03548 or AFOLCCFP_04331 | -
Ktex: Potassium transport via diffusion (extracellular to periplasm) | Potassium [extracellular space] <-> Potassium [periplasm] | several | - | AFOLCCFP_00021 or AFOLCCFP_01753 or AFOLCCFP_01986 or AFOLCCFP_02249 or AFOLCCFP_02318 or AFOLCCFP_03048 or AFOLCCFP_03548 or AFOLCCFP_04331 | -
LALADGLUtex: L-alanyl-D-glutamate transport via diffusion (extracellular to periplasm) | L-alanine-D-glutamate [extracellular space] <-> L-alanine-D-glutamate [periplasm] | several | - | AFOLCCFP_01986 or AFOLCCFP_02249 or AFOLCCFP_03048 or AFOLCCFP_04331 | -
LALALGLUtex: L-alanyl-L-glutamate transport via diffusion (extracellular to periplasm) | L-alanine-L-glutamate [extracellular space] <-> L-alanine-L-glutamate [periplasm] | several | - | AFOLCCFP_01986 or AFOLCCFP_02249 or AFOLCCFP_03048 or AFOLCCFP_04331 | -
LCTStex: Lactose transport via diffusion (extracellular to periplasm) | Lactose [extracellular space] <-> Lactose [periplasm] | several | - | AFOLCCFP_00021 or AFOLCCFP_01753 or AFOLCCFP_01986 or AFOLCCFP_02249 or AFOLCCFP_03048 or AFOLCCFP_04331 | -
LEUtex: L-leucine transport via diffusion (extracellular to periplasm) | L-Leucine [extracellular space] <-> L-Leucine [periplasm] | several | - | AFOLCCFP_00021 or AFOLCCFP_01753 or AFOLCCFP_01986 or AFOLCCFP_02249 or AFOLCCFP_02318 or AFOLCCFP_03048 or AFOLCCFP_03548 or AFOLCCFP_04331 | -
LIPOtex: Lipoate transport via diffusion (extracellular to periplasm) | Lipoate [extracellular space] <-> Lipoate [periplasm] | several | - | AFOLCCFP_01986 or AFOLCCFP_02249 or AFOLCCFP_03048 or AFOLCCFP_04331 | -
LYStex: L-lysine transport via diffusion (extracellular to periplasm) | L-Lysine [extracellular space] <-> L-Lysine [periplasm] | several | - | AFOLCCFP_00021 or AFOLCCFP_01753 or AFOLCCFP_01986 or AFOLCCFP_02249 or AFOLCCFP_02318 or AFOLCCFP_03048 or AFOLCCFP_03548 or AFOLCCFP_04331 | -
LYXtex: L-Lyxose transport via diffusion (extracellular to periplasm) | L-Lyxose [extracellular space] <-> L-Lyxose [periplasm] | several | - | AFOLCCFP_00021 or AFOLCCFP_01753 or AFOLCCFP_01986 or AFOLCCFP_02249 or AFOLCCFP_03048 or AFOLCCFP_04331 | -
L_LACtex: L-lactate transport via diffusion (extracellular to periplasm) | L-Lactate [extracellular space] <-> L-Lactate [periplasm] | several | - | AFOLCCFP_00021 or AFOLCCFP_01753 or AFOLCCFP_01986 or AFOLCCFP_02249 or AFOLCCFP_03048 or AFOLCCFP_04331 | -
MALDtex: D-Malate transport via diffusion (extracellular to periplasm) | D-Malate [extracellular space] <-> D-Malate [periplasm] | several | - | AFOLCCFP_00021 or AFOLCCFP_01753 or AFOLCCFP_01986 or AFOLCCFP_02249 or AFOLCCFP_03048 or AFOLCCFP_04331 | -
MALtex: Malate transport via diffusion (extracellular to periplasm) | L-Malate [extracellular space] <-> L-Malate [periplasm] | several | - | AFOLCCFP_00021 or AFOLCCFP_01753 or AFOLCCFP_01986 or AFOLCCFP_02249 or AFOLCCFP_03048 or AFOLCCFP_04331 | -
MAN6Ptex: Mannose 6-phosphate transport via diffusion (extracellular to periplasm) | D-Mannose 6-phosphate [extracellular space] <-> D-Mannose 6-phosphate [periplasm] | several | - | AFOLCCFP_00021 or AFOLCCFP_01753 or AFOLCCFP_01986 or AFOLCCFP_02249 or AFOLCCFP_03048 or AFOLCCFP_04331 | -
MANGLYCtex: 2-O-alpha-mannosyl-D-glycerate transport via diffusion (extracellular to periplasm) | 2(alpha-D-Mannosyl)-D-glycerate [extracellular space] <-> 2(alpha-D-Mannosyl)-D-glycerate [periplasm] | several | - | AFOLCCFP_00021 or AFOLCCFP_01753 or AFOLCCFP_01986 or AFOLCCFP_02249 or AFOLCCFP_03048 or AFOLCCFP_04331 | -
MANtex: D-mannose transport via diffusion (extracellular to periplasm) | D-Mannose [extracellular space] <-> D-Mannose [periplasm] | several | - | AFOLCCFP_00021 or AFOLCCFP_01753 or AFOLCCFP_01986 or AFOLCCFP_02249 or AFOLCCFP_03048 or AFOLCCFP_04331 | -
MELIBtex: Melibiose transport via diffusion (extracellular to periplasm) | Melibiose [extracellular space] <-> Melibiose [periplasm] | several | - | AFOLCCFP_00021 or AFOLCCFP_01753 or AFOLCCFP_01986 or AFOLCCFP_02249 or AFOLCCFP_03048 or AFOLCCFP_04331 | -
MEOHtex: Methanol transport via diffusion (extracellular to periplasm) | Methanol [extracellular space] <-> Methanol [periplasm] | several | - | AFOLCCFP_01986 or AFOLCCFP_02249 or AFOLCCFP_02318 or AFOLCCFP_03048 or AFOLCCFP_03548 or AFOLCCFP_04331 (can also be spontaneous) | -
METDtex: D-methionine transport via diffusion (extracellular to periplasm) | D-Methionine [extracellular space] <-> D-Methionine [periplasm] | several | - | AFOLCCFP_00021 or AFOLCCFP_01753 or AFOLCCFP_01986 or AFOLCCFP_02249 or AFOLCCFP_03048 or AFOLCCFP_04331 | -
METSOX1tex: L-methionine S-oxide diffusion (extracellular) | L-Methionine Sulfoxide [extracellular space] <-> L-Methionine Sulfoxide [periplasm] | several | - | AFOLCCFP_00021 or AFOLCCFP_01753 or AFOLCCFP_01986 or AFOLCCFP_02249 or AFOLCCFP_03048 or AFOLCCFP_04331 | -
METSOX2tex: L-methionine R-oxide diffusion (extracellular) | L-methionine-R-sulfoxide [extracellular space] <-> L-methionine-R-sulfoxide [periplasm] | several | - | AFOLCCFP_00021 or AFOLCCFP_01753 or AFOLCCFP_01986 or AFOLCCFP_02249 or AFOLCCFP_03048 or AFOLCCFP_04331 | -
METtex: L-methionine transport via diffusion (extracellular to periplasm) | L-Methionine [extracellular space] <-> L-Methionine [periplasm] | several | - | AFOLCCFP_00021 or AFOLCCFP_01753 or AFOLCCFP_01986 or AFOLCCFP_02249 or AFOLCCFP_03048 or AFOLCCFP_04331 | -
MG2tex: Magnesium (Mg+2) transport via diffusion (extracellular to periplasm) | Magnesium [extracellular space] <-> Magnesium [periplasm] | several | - | AFOLCCFP_00021 or AFOLCCFP_01753 or AFOLCCFP_01986 or AFOLCCFP_02249 or AFOLCCFP_02318 or AFOLCCFP_03048 or AFOLCCFP_03548 or AFOLCCFP_04331 | -
MMETtex: S-methyl-L-methionine transport via diffusion (extracellular to periplasm) | S-Methyl-L-methionine [extracellular space] <-> S-Methyl-L-methionine [periplasm] | several | - | AFOLCCFP_00021 or AFOLCCFP_01753 or AFOLCCFP_01986 or AFOLCCFP_02249 or AFOLCCFP_03048 or AFOLCCFP_04331 | -
MNLtex: Mannitol transport via diffusion (extracellular to periplasm) | D-Mannitol [extracellular space] <-> D-Mannitol [periplasm] | several | - | AFOLCCFP_00021 or AFOLCCFP_01753 or AFOLCCFP_01986 or AFOLCCFP_02249 or AFOLCCFP_03048 or AFOLCCFP_04331 | -
MNtex: Manganese (Mn+2) transport via diffusion (extracellular to periplasm) | Manganese [extracellular space] <-> Manganese [periplasm] | several | - | AFOLCCFP_00021 or AFOLCCFP_01753 or AFOLCCFP_01986 or AFOLCCFP_02249 or AFOLCCFP_02318 or AFOLCCFP_03048 or AFOLCCFP_03548 or AFOLCCFP_04331 | -
MOBDtex: Molybdate transport via diffusion (extracellular to periplasm) | Molybdate [extracellular space] <-> Molybdate [periplasm] | several | - | AFOLCCFP_00021 or AFOLCCFP_01753 or AFOLCCFP_01986 or AFOLCCFP_02249 or AFOLCCFP_02318 or AFOLCCFP_03048 or AFOLCCFP_03548 or AFOLCCFP_04331 | -
MSO3tex: Methanesulfonate transport via diffusion (extracellular to periplasm) | Methanesulfonate [extracellular space] <-> Methanesulfonate [periplasm] | several | - | AFOLCCFP_00021 or AFOLCCFP_01753 or AFOLCCFP_01986 or AFOLCCFP_02249 or AFOLCCFP_02318 or AFOLCCFP_03048 or AFOLCCFP_03548 or AFOLCCFP_04331 | -
N2Otex: Nitrious oxide transport via diffusion (extracellular to periplasm) | Nitrous oxide [extracellular space] <-> Nitrous oxide [periplasm] | several | - | AFOLCCFP_00021 or AFOLCCFP_01753 or AFOLCCFP_01986 or AFOLCCFP_02249 or AFOLCCFP_03048 or AFOLCCFP_04331 | -
NACtex: Nicotinic acid transport via diffusion (extracellular to periplasm) | Nicotinate [extracellular space] <-> Nicotinate [periplasm] | several | - | AFOLCCFP_00021 or AFOLCCFP_01753 or AFOLCCFP_01986 or AFOLCCFP_02249 or AFOLCCFP_03048 or AFOLCCFP_04331 | -
NAtex: Sodium transport via diffusion (extracellular to periplasm) | Sodium [extracellular space] <-> Sodium [periplasm] | several | - | AFOLCCFP_00021 or AFOLCCFP_01753 or AFOLCCFP_01986 or AFOLCCFP_02249 or AFOLCCFP_02318 or AFOLCCFP_03048 or AFOLCCFP_03548 or AFOLCCFP_04331 | -
NH4tex: Ammonia transport via diffusion (extracellular to periplasm) | Ammonium [extracellular space] <-> Ammonium [periplasm] | several | - | AFOLCCFP_00021 or AFOLCCFP_01753 or AFOLCCFP_01986 or AFOLCCFP_02249 or AFOLCCFP_02318 or AFOLCCFP_03048 or AFOLCCFP_03548 or AFOLCCFP_04331 (can also be spontaneous) | -
NI2tex: Nickel transport via diffusion (extracellular to periplasm) | Nickel [extracellular space] <-> Nickel [periplasm] | several | - | AFOLCCFP_00021 or AFOLCCFP_01753 or AFOLCCFP_01986 or AFOLCCFP_02249 or AFOLCCFP_02318 or AFOLCCFP_03048 or AFOLCCFP_03548 or AFOLCCFP_04331 | -
NMNtex: NMN transport via diffusion (extracellular to periplasm) | NMN [extracellular space] <-> NMN [periplasm] | several | - | AFOLCCFP_00021 or AFOLCCFP_01753 or AFOLCCFP_01986 or AFOLCCFP_02249 or AFOLCCFP_03048 or AFOLCCFP_04331 | -
NO2tex: Nitrite transport via diffusion (extracellular to periplasm) | Nitrite [extracellular space] <-> Nitrite [periplasm] | several | - | AFOLCCFP_00021 or AFOLCCFP_01753 or AFOLCCFP_01986 or AFOLCCFP_02249 or AFOLCCFP_02318 or AFOLCCFP_03048 or AFOLCCFP_03548 or AFOLCCFP_04331 | -
NO3tex: Nitrate transport via diffusion (extracellular to periplasm) | Nitrate [extracellular space] <-> Nitrate [periplasm] | several | - | AFOLCCFP_00021 or AFOLCCFP_01753 or AFOLCCFP_01986 or AFOLCCFP_02249 or AFOLCCFP_02318 or AFOLCCFP_03048 or AFOLCCFP_03548 or AFOLCCFP_04331 | -
NOtex: Nitric oxide transport via diffusion (extracellular to periplasm) | Nitric oxide [extracellular space] <-> Nitric oxide [periplasm] | several | - | AFOLCCFP_00021 or AFOLCCFP_01753 or AFOLCCFP_01986 or AFOLCCFP_02249 or AFOLCCFP_03048 or AFOLCCFP_04331 | -
O2Stex: Superoxide anion transport via diffusion (extracellular to periplasm) | Superoxide anion [extracellular space] <-> Superoxide anion [periplasm] | several | - | AFOLCCFP_00021 or AFOLCCFP_01753 or AFOLCCFP_01986 or AFOLCCFP_02249 or AFOLCCFP_03048 or AFOLCCFP_04331 | -
O2tex: Oxygen transport via diffusion (extracellular to periplasm) | O2 [extracellular space] <-> O2 [periplasm] | several | - | AFOLCCFP_00021 or AFOLCCFP_01753 or AFOLCCFP_01986 or AFOLCCFP_02249 or AFOLCCFP_03048 or AFOLCCFP_04331 (can also be spontaneous) | -
OAAtex: Oxaloacetate transport via diffusion extracellular to periplasm | Oxaloacetate [extracellular space] <-> Oxaloacetate [periplasm] | several | 5.3.2.2 | AFOLCCFP_01753 or AFOLCCFP_01986 or AFOLCCFP_03048 or AFOLCCFP_04331 | -
OCTAtex: Octanoate transport via diffusion (extracellular to periplasm) | Octanoate (n-C8:0) [extracellular space] <-> Octanoate (n-C8:0) [periplasm] | several | - | AFOLCCFP_00021 or AFOLCCFP_01753 or AFOLCCFP_01986 or AFOLCCFP_02249 or AFOLCCFP_03048 or AFOLCCFP_04331 | -
ORNtex: Ornithine transport via diffusion (extracellular to periplasm) | Ornithine [extracellular space] <-> Ornithine [periplasm] | several | - | AFOLCCFP_00021 or AFOLCCFP_01753 or AFOLCCFP_01986 or AFOLCCFP_02249 or AFOLCCFP_03048 or AFOLCCFP_04331 | -
OROTtex: Orotate transport via diffusion (extracellular to periplasm) | Orotate [extracellular space] <-> Orotate [periplasm] | several | - | AFOLCCFP_00021 or AFOLCCFP_01753 or AFOLCCFP_01986 or AFOLCCFP_02249 or AFOLCCFP_03048 or AFOLCCFP_04331 | -
PACALDtex: Phenethylacetaldehyde transport via diffusion (extracellular to periplasm) | Phenylacetaldehyde [extracellular space] <-> Phenylacetaldehyde [periplasm] | several | - | AFOLCCFP_00021 or AFOLCCFP_01753 or AFOLCCFP_01986 or AFOLCCFP_02249 or AFOLCCFP_03048 or AFOLCCFP_04331 | -
PEAMNtex: Phenethylamine transport via diffusion (extracellular to periplasm) | Phenethylamine [extracellular space] <-> Phenethylamine [periplasm] | several | - | AFOLCCFP_00021 or AFOLCCFP_01753 or AFOLCCFP_01986 or AFOLCCFP_02249 or AFOLCCFP_03048 or AFOLCCFP_04331 | -
PEPtex: Phosphoenolpyruvate transport via diffusion extracellular to periplasm | Phosphoenolpyruvate [extracellular space] <-> Phosphoenolpyruvate [periplasm] | several | - | AFOLCCFP_01753 or AFOLCCFP_01986 or AFOLCCFP_03048 or AFOLCCFP_04331 | -
PHEtex: L-phenylalanine transport via diffusion (extracellular to periplasm) | L-Phenylalanine [extracellular space] <-> L-Phenylalanine [periplasm] | several | - | AFOLCCFP_00021 or AFOLCCFP_01753 or AFOLCCFP_01986 or AFOLCCFP_02249 or AFOLCCFP_03048 or AFOLCCFP_04331 | -
PItex: Phosphate transport via diffusion (extracellular to periplasm) | Phosphate [extracellular space] <-> Phosphate [periplasm] | several | - | AFOLCCFP_00021 or AFOLCCFP_01753 or AFOLCCFP_01986 or AFOLCCFP_02249 or AFOLCCFP_02318 or AFOLCCFP_03048 or AFOLCCFP_03548 or AFOLCCFP_04331 | -
PNTOtex: Pantothenate transport via diffusion (extracellular to periplasm) | (R)-Pantothenate [extracellular space] <-> (R)-Pantothenate [periplasm] | several | - | AFOLCCFP_00021 or AFOLCCFP_01753 or AFOLCCFP_01986 or AFOLCCFP_02249 or AFOLCCFP_03048 or AFOLCCFP_04331 | -
PPALtex: Propanal transport via diffusion (extracellular to periplasm) | Propanal [extracellular space] <-> Propanal [periplasm] | several | - | AFOLCCFP_00021 or AFOLCCFP_01753 or AFOLCCFP_01986 or AFOLCCFP_02249 or AFOLCCFP_03048 or AFOLCCFP_04331 | -
PPAtex: Propionate transport via diffusion | Propionate (n-C3:0) [extracellular space] <-> Propionate (n-C3:0) [periplasm] | several | - | AFOLCCFP_00021 or AFOLCCFP_01753 or AFOLCCFP_01986 or AFOLCCFP_02249 or AFOLCCFP_02318 or AFOLCCFP_03048 or AFOLCCFP_03548 or AFOLCCFP_04331 | -
PPPNtex: 3-phenylpropionate transport via diffusion (extracellular to periplasm) | Phenylpropanoate [extracellular space] <-> Phenylpropanoate [periplasm] | several | - | AFOLCCFP_00021 or AFOLCCFP_01753 or AFOLCCFP_01986 or AFOLCCFP_02249 or AFOLCCFP_03048 or AFOLCCFP_04331 | -
PPTtex: Phosphonate transport via diffusion (extracellular to periplasm) | Phosphonate [extracellular space] <-> Phosphonate [periplasm] | several | - | AFOLCCFP_00021 or AFOLCCFP_01753 or AFOLCCFP_01986 or AFOLCCFP_02249 or AFOLCCFP_03048 or AFOLCCFP_04331 | -
PROGLYtex: L-Prolinylglycine transport via diffusion (extracellular to periplasm) | L-Prolinylglycine [extracellular space] <-> L-Prolinylglycine [periplasm] | several | - | AFOLCCFP_00021 or AFOLCCFP_01753 or AFOLCCFP_01986 or AFOLCCFP_02249 or AFOLCCFP_03048 or AFOLCCFP_04331 | -
PROtex: L-proline transport via diffusion (extracellular to periplasm) | L-Proline [extracellular space] <-> L-Proline [periplasm] | several | - | AFOLCCFP_00021 or AFOLCCFP_01753 or AFOLCCFP_01986 or AFOLCCFP_02249 or AFOLCCFP_03048 or AFOLCCFP_04331 | -
PSERtex: Phospho-L-serine transport via diffusion (extracellular to periplasm) | O-Phospho-L-serine [extracellular space] <-> O-Phospho-L-serine [periplasm] | several | - | AFOLCCFP_00021 or AFOLCCFP_01753 or AFOLCCFP_01986 or AFOLCCFP_02249 or AFOLCCFP_03048 or AFOLCCFP_04331 | -
PSURItex: Pseudouridine transport via diffusion (extracellular to periplasm) | Pseudouridine [extracellular space] <-> Pseudouridine [periplasm] | several | - | AFOLCCFP_01986 or AFOLCCFP_02249 or AFOLCCFP_03048 or AFOLCCFP_04331 | -
PTRCtex: Putrescine transport via diffusion (extracellular to periplasm) | Putrescine [extracellular space] <-> Putrescine [periplasm] | several | - | AFOLCCFP_00021 or AFOLCCFP_01753 or AFOLCCFP_01986 or AFOLCCFP_02249 or AFOLCCFP_03048 or AFOLCCFP_04331 | -
PYDAMtex: Pyridoxamine transport via diffusion (extracellular) | Pyridoxamine [extracellular space] <-> Pyridoxamine [periplasm] | several | - | AFOLCCFP_01986 or AFOLCCFP_02249 or AFOLCCFP_03048 or AFOLCCFP_04331 | -
PYDXNtex: Pyridoxine transport via diffusion (extracellular) | Pyridoxine [extracellular space] <-> Pyridoxine [periplasm] | several | - | AFOLCCFP_01986 or AFOLCCFP_02249 or AFOLCCFP_03048 or AFOLCCFP_04331 | -
PYDXtex: Pyridoxal transport via diffusion (extracellular) | Pyridoxal [extracellular space] <-> Pyridoxal [periplasm] | several | - | AFOLCCFP_01986 or AFOLCCFP_02249 or AFOLCCFP_03048 or AFOLCCFP_04331 | -
PYRtex: Pyruvate transport via diffusion (extracellular to periplasm) | Pyruvate [extracellular space] <-> Pyruvate [periplasm] | several | - | AFOLCCFP_00021 or AFOLCCFP_01753 or AFOLCCFP_01986 or AFOLCCFP_02249 or AFOLCCFP_02318 or AFOLCCFP_03048 or AFOLCCFP_03548 or AFOLCCFP_04331 | -
QUIN2tex: Quinate transport via diffusion (extracellular to periplasm) | Quinate [extracellular space] <-> Quinate [periplasm] | several | - | AFOLCCFP_01986 or AFOLCCFP_02249 or AFOLCCFP_03048 or AFOLCCFP_04331 | -
R5Ptex: Ribose 5-phosphate transport via diffusion (extracellular to periplasm) | Alpha-D-Ribose 5-phosphate [extracellular space] <-> Alpha-D-Ribose 5-phosphate [periplasm] | several | - | AFOLCCFP_00021 or AFOLCCFP_01753 or AFOLCCFP_01986 or AFOLCCFP_02249 or AFOLCCFP_03048 or AFOLCCFP_04331 | -
RAFFtex: Raffinose transport transport via diffusion extracellular to periplasm | Raffinose [extracellular space] <-> Raffinose [periplasm] | several | - | AFOLCCFP_01986 or AFOLCCFP_02249 or AFOLCCFP_03048 or AFOLCCFP_04331 | -
RIBtex: Ribose transport via diffusion (extracellular to periplasm) | D-Ribose [extracellular space] <-> D-Ribose [periplasm] | several | - | AFOLCCFP_00021 or AFOLCCFP_01753 or AFOLCCFP_01986 or AFOLCCFP_02249 or AFOLCCFP_03048 or AFOLCCFP_04331 | -
RMNtex: L-rhamnose transport via diffusion (extracellular to periplasm) | L-Rhamnose [extracellular space] <-> L-Rhamnose [periplasm] | several | - | AFOLCCFP_00021 or AFOLCCFP_01753 or AFOLCCFP_01986 or AFOLCCFP_02249 or AFOLCCFP_03048 or AFOLCCFP_04331 | -
SBTtex: D-sorbitol transport via diffusion (extracellular to periplasm) | D-Sorbitol [extracellular space] <-> D-Sorbitol [periplasm] | several | - | AFOLCCFP_00021 or AFOLCCFP_01753 or AFOLCCFP_01986 or AFOLCCFP_02249 or AFOLCCFP_03048 or AFOLCCFP_04331 | -
SELtex: Selenate transport via diffusion (extracellular to periplasm) | Selenate [extracellular space] <-> Selenate [periplasm] | several | - | AFOLCCFP_01986 or AFOLCCFP_02249 or AFOLCCFP_03048 or AFOLCCFP_04331 | -
SERtex: L-serine transport via diffusion (extracellular to periplasm) | L-Serine [extracellular space] <-> L-Serine [periplasm] | several | - | AFOLCCFP_00021 or AFOLCCFP_01753 or AFOLCCFP_01986 or AFOLCCFP_02249 or AFOLCCFP_03048 or AFOLCCFP_04331 | -
SKMtex: Shikimate transport via diffusion (extracellular to periplasm) | Shikimate [extracellular space] <-> Shikimate [periplasm] | several | - | AFOLCCFP_00021 or AFOLCCFP_01753 or AFOLCCFP_01986 or AFOLCCFP_02249 or AFOLCCFP_03048 or AFOLCCFP_04331 | -
SLNTtex: Selenite transport via diffusion (extracellular to periplasm) | Selenite [extracellular space] <-> Selenite [periplasm] | several | - | AFOLCCFP_01986 or AFOLCCFP_02249 or AFOLCCFP_03048 or AFOLCCFP_04331 | -
SO3tex: Sulfite transport via diffusion (extracellular to periplasm) | Sulfite [extracellular space] <-> Sulfite [periplasm] | several | - | AFOLCCFP_00021 or AFOLCCFP_01753 or AFOLCCFP_01986 or AFOLCCFP_02249 or AFOLCCFP_02318 or AFOLCCFP_03048 or AFOLCCFP_03548 or AFOLCCFP_04331 | -
SO4tex: Sulfate transport via diffusion (extracellular to periplasm) | Sulfate [extracellular space] <-> Sulfate [periplasm] | several | - | AFOLCCFP_00021 or AFOLCCFP_01753 or AFOLCCFP_01986 or AFOLCCFP_02249 or AFOLCCFP_02318 or AFOLCCFP_03048 or AFOLCCFP_03548 or AFOLCCFP_04331 | -
SPMDtex: Spermidine transport via diffusion (extracellular to periplasm) | Spermidine [extracellular space] <-> Spermidine [periplasm] | several | - | AFOLCCFP_00021 or AFOLCCFP_01753 or AFOLCCFP_01986 or AFOLCCFP_02249 or AFOLCCFP_03048 or AFOLCCFP_04331 | -
SUCCtex: Succinate transport via diffusion (extracellular to periplasm) | Succinate [extracellular space] <-> Succinate [periplasm] | several | - | AFOLCCFP_00021 or AFOLCCFP_01753 or AFOLCCFP_01986 or AFOLCCFP_02249 or AFOLCCFP_03048 or AFOLCCFP_04331 | -
SUCRtex: Sucrose transport transport via diffusion (extracellular to periplasm) | Sucrose [extracellular space] <-> Sucrose [periplasm] | several | - | AFOLCCFP_01753 or AFOLCCFP_01986 or AFOLCCFP_02249 or AFOLCCFP_03048 or AFOLCCFP_04331 | -
SUCtpp: Sucrose transport via permease | Sucrose [periplasm] -> Sucrose [cytosol] | several | - | AFOLCCFP_03274 | -
SULFACtex: Sulfoaceate transport via diffusion (extracellular to periplasm) | Sulfoacetate [extracellular space] <-> Sulfoacetate [periplasm] | several | - | AFOLCCFP_00021 or AFOLCCFP_01753 or AFOLCCFP_01986 or AFOLCCFP_02249 or AFOLCCFP_02318 or AFOLCCFP_03048 or AFOLCCFP_03548 or AFOLCCFP_04331 | -
TAGtex: D Tagatose transport via diffusion extracellular to periplasm | D-Tagatose [extracellular space] <-> D-Tagatose [periplasm] | several | - | AFOLCCFP_01753 or AFOLCCFP_01986 or AFOLCCFP_03048 or AFOLCCFP_04331 | -
TARTRDtex: D-tartrate transport via diffusion (extracellular to periplasm) | D-tartrate [extracellular space] <-> D-tartrate [periplasm] | several | - | AFOLCCFP_01753 or AFOLCCFP_01986 or AFOLCCFP_02249 or AFOLCCFP_03048 or AFOLCCFP_04331 | -
TARTRtex: Tartrate transport via diffusion (extracellular to periplasm) | L-tartrate [extracellular space] <-> L-tartrate [periplasm] | several | - | AFOLCCFP_00021 or AFOLCCFP_01753 or AFOLCCFP_01986 or AFOLCCFP_02249 or AFOLCCFP_03048 or AFOLCCFP_04331 | -
TAURtex: Taurine transport via diffusion (extracellular to periplasm) | Taurine [extracellular space] <-> Taurine [periplasm] | several | - | AFOLCCFP_00021 or AFOLCCFP_01753 or AFOLCCFP_01986 or AFOLCCFP_02249 or AFOLCCFP_02318 or AFOLCCFP_03048 or AFOLCCFP_03548 or AFOLCCFP_04331 | -
TCYNTtex: Thiocyanate transport via diffusion (extracellular to periplasm) | Thiocyanate [extracellular space] <-> Thiocyanate [periplasm] | several | - | AFOLCCFP_00021 or AFOLCCFP_01753 or AFOLCCFP_01986 or AFOLCCFP_02249 or AFOLCCFP_03048 or AFOLCCFP_04331 | -
TETtex: Tetrathionate transport via diffusion extracellular to periplasm | Tetrathionate [extracellular space] <-> Tetrathionate [periplasm] | several | - | AFOLCCFP_01753 or AFOLCCFP_01986 or AFOLCCFP_03048 or AFOLCCFP_04331 | -
THMDtex: Thymidine transport via diffusion (extracellular to periplasm) | Thymidine [extracellular space] <-> Thymidine [periplasm] | several | - | AFOLCCFP_00021 or AFOLCCFP_01753 or AFOLCCFP_01986 or AFOLCCFP_02249 or AFOLCCFP_03048 or AFOLCCFP_04331 | -
THMtex: Thiamine transport via diffusion (extracellular to periplasm) | Thiamin [extracellular space] <-> Thiamin [periplasm] | several | - | AFOLCCFP_00021 or AFOLCCFP_01753 or AFOLCCFP_01986 or AFOLCCFP_02249 or AFOLCCFP_03048 or AFOLCCFP_04331 | -
THRPtex: Phospho-L-threonine transport via diffusion (extracellular to periplasm) | L-Threonine O-3-phosphate [extracellular space] <-> L-Threonine O-3-phosphate [periplasm] | several | - | AFOLCCFP_00021 or AFOLCCFP_01753 or AFOLCCFP_01986 or AFOLCCFP_02249 or AFOLCCFP_03048 or AFOLCCFP_04331 | -
THRtex: L-threonine transport via diffusion (extracellular to periplasm) | L-Threonine [extracellular space] <-> L-Threonine [periplasm] | several | - | AFOLCCFP_00021 or AFOLCCFP_01753 or AFOLCCFP_01986 or AFOLCCFP_02249 or AFOLCCFP_03048 or AFOLCCFP_04331 | -
THYMtex: Thymine transport via diffusion (extracellular to periplasm) | Thymine [extracellular space] <-> Thymine [periplasm] | several | - | AFOLCCFP_00021 or AFOLCCFP_01753 or AFOLCCFP_01986 or AFOLCCFP_02249 or AFOLCCFP_03048 or AFOLCCFP_04331 | -
TMAOtex: Trimethylamine N-oxide transport via diffusion (extracellular to periplasm) | Trimethylamine N-oxide [extracellular space] <-> Trimethylamine N-oxide [periplasm] | several | - | AFOLCCFP_00021 or AFOLCCFP_01753 or AFOLCCFP_01986 or AFOLCCFP_02249 or AFOLCCFP_03048 or AFOLCCFP_04331 | -
TMAtex: Trimethylamine transport via diffusion (extracellular to periplasm) | Trimethylamine [extracellular space] <-> Trimethylamine [periplasm] | several | - | AFOLCCFP_00021 or AFOLCCFP_01753 or AFOLCCFP_01986 or AFOLCCFP_02249 or AFOLCCFP_03048 or AFOLCCFP_04331 | -
TREtex: Trehalose transport via diffusion (extracellular to periplasm) | Trehalose [extracellular space] <-> Trehalose [periplasm] | several | - | AFOLCCFP_00021 or AFOLCCFP_01753 or AFOLCCFP_01986 or AFOLCCFP_02249 or AFOLCCFP_03048 or AFOLCCFP_04331 | -
TRPtex: L-tryptophan transport via diffusion (extracellular to periplasm) | L-Tryptophan [extracellular space] <-> L-Tryptophan [periplasm] | several | - | AFOLCCFP_00021 or AFOLCCFP_01753 or AFOLCCFP_01986 or AFOLCCFP_02249 or AFOLCCFP_03048 or AFOLCCFP_04331 | -
TSULtex: Thiosulfate transport via diffusion (extracellular to periplasm) | Thiosulfate [extracellular space] <-> Thiosulfate [periplasm] | several | - | AFOLCCFP_00021 or AFOLCCFP_01753 or AFOLCCFP_01986 or AFOLCCFP_02249 or AFOLCCFP_02318 or AFOLCCFP_03048 or AFOLCCFP_03548 or AFOLCCFP_04331 | -
TTRCYCtex: Tetracycline transport via diffusion (extracellular to periplasm) | Tetracycline [extracellular space] <-> Tetracycline [periplasm] | several | - | AFOLCCFP_01986 or AFOLCCFP_02249 or AFOLCCFP_03048 or AFOLCCFP_04331 | -
TYMtex: Tyramine transport via diffusion (extracellular to periplasm) | Tyramine [extracellular space] <-> Tyramine [periplasm] | several | - | AFOLCCFP_00021 or AFOLCCFP_01753 or AFOLCCFP_01986 or AFOLCCFP_02249 or AFOLCCFP_03048 or AFOLCCFP_04331 | -
TYRPtex: Phopho-L-tyrosine transport via diffusion (extracellular to periplasm) | Phosphotyrosine [extracellular space] <-> Phosphotyrosine [periplasm] | several | - | AFOLCCFP_00021 or AFOLCCFP_01753 or AFOLCCFP_01986 or AFOLCCFP_02249 or AFOLCCFP_03048 or AFOLCCFP_04331 | -
TYRtex: L-tyrosine transport via diffusion (extracellular to periplasm) | L-Tyrosine [extracellular space] <-> L-Tyrosine [periplasm] | several | - | AFOLCCFP_00021 or AFOLCCFP_01753 or AFOLCCFP_01986 or AFOLCCFP_02249 or AFOLCCFP_03048 or AFOLCCFP_04331 | -
UACGAMtex: UDP-N-acetyl-D-glucosamine transport via diffusion (extracellular to periplasm) | UDP-N-acetyl-D-glucosamine [extracellular space] <-> UDP-N-acetyl-D-glucosamine [periplasm] | several | - | AFOLCCFP_00021 or AFOLCCFP_01753 or AFOLCCFP_01986 or AFOLCCFP_02249 or AFOLCCFP_03048 or AFOLCCFP_04331 | -
UDPACGALtex: UDP-N-acetyl-D-galactosamine transport via diffusion (extracellular to periplasm) | UDP-N-acetyl-D-galactosamine [extracellular space] <-> UDP-N-acetyl-D-galactosamine [periplasm] | several | - | AFOLCCFP_00021 or AFOLCCFP_01753 or AFOLCCFP_01986 or AFOLCCFP_02249 or AFOLCCFP_03048 or AFOLCCFP_04331 | -
UDPGALtex: UDPgalactose transport via diffusion (extracellular to periplasm) | UDPgalactose [extracellular space] <-> UDPgalactose [periplasm] | several | - | AFOLCCFP_00021 or AFOLCCFP_01753 or AFOLCCFP_01986 or AFOLCCFP_02249 or AFOLCCFP_03048 or AFOLCCFP_04331 | -
UDPGLCURtex: UDP-D-glucuronate transport via diffusion (extracellular to periplasm) | UDP-D-glucuronate [extracellular space] <-> UDP-D-glucuronate [periplasm] | several | - | AFOLCCFP_00021 or AFOLCCFP_01753 or AFOLCCFP_01986 or AFOLCCFP_02249 or AFOLCCFP_03048 or AFOLCCFP_04331 | -
UDPGtex: UDPglucose transport via diffusion (extracellular to periplasm) | UDPglucose [extracellular space] <-> UDPglucose [periplasm] | several | - | AFOLCCFP_00021 or AFOLCCFP_01753 or AFOLCCFP_01986 or AFOLCCFP_02249 or AFOLCCFP_03048 or AFOLCCFP_04331 | -
UMPtex: UMP transport via diffusion (extracellular to periplasm) | UMP [extracellular space] <-> UMP [periplasm] | several | - | AFOLCCFP_00021 or AFOLCCFP_01753 or AFOLCCFP_01986 or AFOLCCFP_02249 or AFOLCCFP_03048 or AFOLCCFP_04331 | -
URAtex: Uracil transport via diffusion (extracellular to periplasm) | Uracil [extracellular space] <-> Uracil [periplasm] | several | - | AFOLCCFP_00021 or AFOLCCFP_01753 or AFOLCCFP_01986 or AFOLCCFP_02249 or AFOLCCFP_03048 or AFOLCCFP_04331 | -
UREAtex: Urea transport via diffusion (extracellular to periplasm) | Urea [extracellular space] <-> Urea [periplasm] | several | - | AFOLCCFP_00021 or AFOLCCFP_01753 or AFOLCCFP_01986 or AFOLCCFP_02249 or AFOLCCFP_03048 or AFOLCCFP_04331 | -
VALtex: L-valine transport via diffusion (extracellular to periplasm) | L-Valine [extracellular space] <-> L-Valine [periplasm] | several | - | AFOLCCFP_00021 or AFOLCCFP_01753 or AFOLCCFP_01986 or AFOLCCFP_02249 or AFOLCCFP_02318 or AFOLCCFP_03048 or AFOLCCFP_03548 or AFOLCCFP_04331 | -
XANtex: Xanthine transport via diffusion (extracellular to periplasm) | Xanthine [extracellular space] <-> Xanthine [periplasm] | several | - | AFOLCCFP_00021 or AFOLCCFP_01753 or AFOLCCFP_01986 or AFOLCCFP_02249 or AFOLCCFP_03048 or AFOLCCFP_04331 | -
XMPtex: XMP transport via diffusion (extracellular to periplasm) | Xanthosine 5'-phosphate [extracellular space] <-> Xanthosine 5'-phosphate [periplasm] | several | - | AFOLCCFP_00021 or AFOLCCFP_01753 or AFOLCCFP_01986 or AFOLCCFP_02249 or AFOLCCFP_03048 or AFOLCCFP_04331 | -
XTSNtex: Xanthosine transport via diffusion (extracellular to periplasm) | Xanthosine [extracellular space] <-> Xanthosine [periplasm] | several | - | AFOLCCFP_00021 or AFOLCCFP_01753 or AFOLCCFP_01986 or AFOLCCFP_02249 or AFOLCCFP_03048 or AFOLCCFP_04331 | -
XYLUtex: L-xylulose transport via diffusion (extracellular to periplasm) | L-Xylulose [extracellular space] <-> L-Xylulose [periplasm] | several | - | AFOLCCFP_00021 or AFOLCCFP_01753 or AFOLCCFP_01986 or AFOLCCFP_02249 or AFOLCCFP_03048 or AFOLCCFP_04331 | -
XYLtex: D-xylose transport via diffusion (extracellular to periplasm) | D-Xylose [extracellular space] <-> D-Xylose [periplasm] | several | - | AFOLCCFP_00021 or AFOLCCFP_01753 or AFOLCCFP_01986 or AFOLCCFP_02249 or AFOLCCFP_03048 or AFOLCCFP_04331 | -
Zn2tex: Zinc (Zn+2) transport via diffusion (extracellular to periplasm) | Zinc [extracellular space] <-> Zinc [periplasm] | several | - | AFOLCCFP_00021 or AFOLCCFP_01753 or AFOLCCFP_01986 or AFOLCCFP_02249 or AFOLCCFP_02318 or AFOLCCFP_03048 or AFOLCCFP_03548 or AFOLCCFP_04331 | -